AGORA2 Pseudoalteromonas arctica A 37 1 2, a genome-scale metabolic model of Pseudoalteromonas arctica A 37 1 2: subsystems with one or two reactions
Reactions are grouped by the subsystem they have in other AGORA2 strains.

Carbon fixation pathways in prokaryotes
- 3-hydroxypropanoyl-CoA(4-) ⇌ H2O + acryloyl-CoA(4-) in the cytoplasm. 3-Hydroxypropionyl-CoA hydro-lyase, encoded by fadB or fadJ.

Aminobenzoate degradation
- 4-nitrophenyl phosphate(2-) + H2O → H+ + phosphate + 4-Hydroxynitrobenzene, p-Nitrophenol in the cytoplasm. 4-Nitrophenyl phosphate phosphohydrolase (EC 3.1.3.1, 3.1.3.2, 3.1.3.41), encoded by PARC_RS17280 or PARC_RS17285 or PARC_RS17395 or PARC_RS20710.
- Benzamide + H2O → benzoate + Ammonium in the cytoplasm. Acylamide aminohydrolase (EC 3.5.1.4), encoded by PARC_RS00555 or PARC_RS10665.

Pentose and glucuronate interconversions
- D-ribulose 5-phosphate(2-) ⇌ D-Arabinose 5-phosphate in the cytoplasm. arabinose-5-phosphate isomerase (EC 5.3.1.13), encoded by PARC_RS03045.
- 2-Dehydro-3-deoxy-D-gluconate + ATP → 2-Dehydro-3-deoxy-D-gluconate 6-phosphate + ADP + H+ in the cytoplasm. 2-dehydro-3-deoxygluconokinase (EC 2.7.1.178, 2.7.1.45), encoded by PARC_RS09430 or PARC_RS11440.

Transport, extracellular
- Benzamide [extracellular] ⇌ Benzamide [periplasm]. Benzamide diffusion extracellular to periplasm, no gene assigned.

Nucleotide sugar metabolism
- dTTP + D-Glucose 1-phosphate + H+ → dTDP-glucose(2-) + Diphosphate in the cytoplasm. Glucose-1-Phosphate Thymidylyltransferase (EC 2.7.7.24), no gene assigned.
- dTDP-glucose(2-) → dTDP-4-dehydro-6-deoxy-alpha-D-glucose(2-) + H2O in the cytoplasm. DTDPglucose 4, 6-Dehydratase (EC 4.2.1.46), no gene assigned.

tRNA Charging
- L-Glutamyl-tRNA(Glu) + H+ + NADPH → L-Glutamate 1-semialdehyde + NADP+ + tRNA (Glu) in the cytoplasm. glutamyl-tRNA reductase (EC 1.2.1.70), encoded by hemA.
- ATP + L-glutamate + tRNA (Glu) → AMP + L-Glutamyl-tRNA(Glu) + Diphosphate in the cytoplasm. Glutamyl-tRNA synthetase (EC 6.1.1.17), encoded by gltX.

Miscellaneous
- CO2 + H2O ⇌ H+ + Bicarbonate in the cytoplasm. Carboxylic Acid Dissociation (EC 4.2.1.1), encoded by can.

Biosynthesis of siderophore group nonribosomal peptides
- H2O + Isochorismate → 2,3-Dihydro-2,3-dihydroxybenzoate + Pyruvate in the cytoplasm. isochorismatase (EC 3.3.2.1), encoded by PARC_RS19250 or PARC_RS10145.

Nitrogen metabolism
- NADH + 2 Nitric oxide + 2 O2 → H+ + NAD+ + 2 Nitrate in the cytoplasm. nitric oxide dioxygenase (EC 1.14.12.17), encoded by hmpA.
- NADPH + 2 Nitric oxide + 2 O2 → H+ + NADP+ + 2 Nitrate in the cytoplasm. nitric oxide dioxygenase (EC 1.14.12.17), encoded by hmpA.

Oxidative phosphorylation
- H2O + Diphosphate → H+ + 2 phosphate in the cytoplasm. Inorganic Diphosphatase (EC 3.6.1.1), encoded by PARC_RS15290.

Others
- NADP+ + Protein dithiol ⇌ H+ + NADPH + Protein disulfide in the cytoplasm. NADPH protein-disulfide oxidoreductase, encoded by PARC_RS01075.
- H2O + Peptide-L-methionine + Oxidized thioredoxin ⇌ Peptide-L-methionine (R)-S-oxide + Reduced thioredoxin in the cytoplasm. Peptide-methionine thioredoxin-disulfide S-oxidoreductase, encoded by msrA or msrB.